Pathway: RNA degradation - Salmonella enterica subsp. enterica serovar Enteritidis EC20090135
KEGG pathway sena03018
Organism: Salmonella enterica subsp. enterica serovar Enteritidis EC20090135 (Prokaryotes > Bacteria > Enterobacteria > Salmonella)
The steps and any description are KEGG's general ones. This genome's genes are matched to them by orthology.
Class: Genetic Information Processing > Folding, sorting and degradation

The correct processing, quality control and turnover of cellular RNA molecules are critical to many aspects in the expression of genetic information. In eukaryotes, two major pathways of mRNA decay exist and both pathways are initiated by poly(A) shortening of the mRNA. In the 5' to 3' pathway, this is followed by decapping which then permits the 5' to 3' exonucleolytic degradation of transcripts. In the 3' to 5' pathway, the exosome, a large multisubunit complex, plays a key role. The exosome exists in archaeal cells, too. In bacteria, endoribonuclease E, a key enzyme involved in RNA decay and processing, organizes a protein complex called degradosome. RNase E or R interacts with the phosphate-dependent exoribonuclease polynucleotide phosphorylase, DEAD-box helicases, and additional factors in the RNA-degrading complex.

Genes:
AU38_14465: RNA pyrophosphohydrolase [K08311; EC 3.6.1.-]
rne (AU38_09645): ribonuclease E [K08300; EC 3.1.26.12]
AU38_19200: ATP-dependent RNA helicase RhlB [K03732; EC 5.6.2.7]
eno (AU38_14175): enolase [K01689; EC 4.2.1.11]
AU38_15870: polyribonucleotide nucleotidyltransferase [K00962; EC 2.7.7.8]
AU38_03970: ATP-dependent RNA helicase RhlE [K11927; EC 5.6.2.7]
AU38_21365: exoribonuclease R [K12573; EC 3.1.13.1]
AU38_15860: DEAD/DEAH box helicase [K05592; EC 5.6.2.7]
AU38_19400: ATP-dependent DNA helicase RecQ [K03654; EC 5.6.2.4]
rho (AU38_19210): transcription termination factor Rho [K03628]
AU38_19915: ATP-dependent 6-phosphofructokinase [K00850; EC 2.7.1.11]
dnaK (AU38_00050): molecular chaperone DnaK [K04043]
groEL (AU38_21175): molecular chaperone GroEL [K04077; EC 5.6.1.7]
hfq (AU38_21330): RNA chaperone Hfq [K03666]
AU38_12590: RNA degradosome polyphosphate kinase [K00937; EC 2.7.4.1]
pcnB (AU38_00940): poly(A) polymerase I [K00970; EC 2.7.7.19]
